Cardiolipin Biosynthesis CL(16:0/20:5(5Z,8Z,11Z,14Z,17Z)/20:4(5Z,8Z,11Z,14Z)/18:0) (SMP0207676)

Organism: Homo sapiens
Category: Metabolic

Description:
Cardiolipin (CL) is an important component of the inner mitochondrial membrane where it constitutes about 20% of the total lipid composition. It is essential for the optimal function of numerous enzymes that are involved in mitochondrial energy metabolism (Wikipedia). Cardiolipin biosynthesis occurs mainly in the mitochondria, but there also exists an alternative synthesis route for CDP-diacylglycerol that takes place in the endoplasmic reticulum. This second route may supplement this pathway. All membrane-localized enzymes are coloured dark green in the image. First, dihydroxyacetone phosphate (or glycerone phosphate) from glycolysis is used by the cytosolic enzyme glycerol-3-phosphate dehydrogenase [NAD(+)] to synthesize sn-glycerol 3-phosphate. Second, the mitochondrial outer membrane enzyme glycerol-3-phosphate acyltransferase esterifies an acyl-group to the sn-1 position of sn-glycerol 3-phosphate to form 1-acyl-sn-glycerol 3-phosphate (lysophosphatidic acid or LPA). Third, the enzyme 1-acyl-sn-glycerol-3-phosphate acyltransferase converts LPA into phosphatidic acid (PA or 1,2-diacyl-sn-glycerol 3-phosphate) by esterifying an acyl-group to the sn-2 position of the glycerol backbone. PA is then transferred to the inner mitochondrial membrane to continue cardiolipin synthesis. Fourth, magnesium-dependent phosphatidate cytidylyltransferase catalyzes the conversion of PA into CDP-diacylglycerol. Fifth, CDP-diacylglycerol--glycerol-3-phosphate 3-phosphatidyltransferase synthesizes phosphatidylglycerophosphate (PGP). Sixth, phosphatidylglycerophosphatase and protein-tyrosine phosphatase dephosphorylates PGP to form phosphatidylglycerol (PG). Last, cardiolipin synthase catalyzes the synthesis of cardiolipin by transferring a phosphatidyl group from a second CDP-diacylglycerol to PG. It requires a divalent metal cation cofactor.

Reactions among these elements:
1. Dihydroxyacetone phosphate + NADH => Glycerol 3-phosphate + NAD; catalysed by Glycerol-3-phosphate dehydrogenase [NAD(+)], cytoplasmic (GPD1)
2. CDP-DG(16:0/20:5(5Z,8Z,11Z,14Z,17Z)) + Glycerol 3-phosphate => PGP(16:0/20:5(5Z,8Z,11Z,14Z,17Z)) + Cytidine monophosphate; catalysed by CDP-diacylglycerol--glycerol-3-phosphate 3-phosphatidyltransferase, mitochondrial
3. LysoPA(16:0/0:0) + Eicosapentaenoyl-CoA => Coenzyme A + PA(16:0/20:5(5Z,8Z,11Z,14Z,17Z)); catalysed by 1-Acyl-sn-glycerol-3-phosphate acyltransferase epsilon

Proteins:
Glycerol-3-phosphate dehydrogenase [NAD(+)], cytoplasmic (GPD1, P21695); 1-Acyl-sn-glycerol-3-phosphate acyltransferase epsilon (AGPAT5, Q9NUQ2); Phosphatidate cytidylyltransferase 2 (CDS2, O95674); CDP-diacylglycerol--glycerol-3-phosphate 3-phosphatidyltransferase, mitochondrial (PGS1, Q32NB8); Phosphatidylglycerophosphatase and protein-tyrosine phosphatase 1 (PTPMT1, Q8WUK0); Cardiolipin synthase (CRLS1, Q9UJA2); Glycerol-3-phosphate acyltransferase

Genes in the diagram:
GPAM

Metabolites:
CDP-DG(16:0/20:5(5Z,8Z,11Z,14Z,17Z)); CDP-DG(20:4(5Z,8Z,11Z,14Z)/18:0); Coenzyme A; Cytidine monophosphate; Cytidine triphosphate; Dihydroxyacetone phosphate; Eicosapentaenoyl-CoA; Glycerol 3-phosphate; Hydrogen Ion; LysoPA(16:0/0:0); NAD; NADH; PA(16:0/20:5(5Z,8Z,11Z,14Z,17Z)); PG(16:0/16:0); PGP(16:0/20:5(5Z,8Z,11Z,14Z,17Z)); Phosphate; Pyrophosphate; Water

References:
PMID 16678169, PMID 21173190, PMID 22409430, PMID 18238778, PMID 24549054, PMID 7772607, PMID 14702039, PMID 17974005